Pathway: DNA replication - Escherichia coli O127:H6 E2348/69 (EPEC)
KEGG pathway ecg03030
Organism: Escherichia coli O127:H6 E2348/69 (EPEC) (Prokaryotes > Bacteria > Enterobacteria > Escherichia)
Derived from the reference map by orthology, which does not show that the pathway is active here.
Class: Genetic Information Processing > Replication and repair

A complex network of interacting proteins and enzymes is required for DNA replication. Generally, DNA replication follows a multistep enzymatic pathway. At the DNA replication fork, a DNA helicase (DnaB or MCM complex) precedes the DNA synthetic machinery and unwinds the duplex parental DNA in cooperation with the SSB or RPA. On the leading strand, replication occurs continuously in a 5 to 3 direction, whereas on the lagging strand, DNA replication occurs discontinuously by synthesis and joining of short Okazaki fragments. In prokaryotes, the leading strand replication apparatus consists of a DNA polymerase (pol III core), a sliding clamp (beta), and a clamp loader (gamma delta complex). The DNA primase (DnaG) is needed to form RNA primers. Normally, during replication of the lagging-strand DNA template, an RNA primer is removed either by an RNase H or by the 5 to 3 exonuclease activity of DNA pol I, and the DNA ligase joins the Okazaki fragments. In eukaryotes, three DNA polymerases (alpha, delta, and epsilon) have been identified. DNA primase forms a permanent complex with DNA polymerase alpha. PCNA and RFC function as a clamp and a clamp loader. FEN 1 and RNase H1 remove the RNA from the Okazaki fragments and DNA ligase I joins the DNA.

## Genes
  holE (E2348C_1967): DNA polymerase III, theta subunit [K02345; EC 2.7.7.7]
  dnaQ (E2348C_0215): DNA polymerase III, epsilon subunit [K02342; EC 2.7.7.7]
  dnaE (E2348C_0189): DNA polymerase III, alpha subunit [K02337; EC 2.7.7.7]
  dnaX (E2348C_0405): DNA polymerase III/DNA elongation factor III, tau and gamma subunits [K02343; EC 2.7.7.7]
  holB (E2348C_1191): DNA polymerase III, delta prime subunit [K02341; EC 2.7.7.7]
  holA (E2348C_0540): DNA polymerase III, delta subunit [K02340; EC 2.7.7.7]
  holD (E2348C_4669): DNA polymerase III, psi subunit [K02344; EC 2.7.7.7]
  holC (E2348C_4583): DNA polymerase III, chi subunit [K02339; EC 2.7.7.7]
  dnaN (E2348C_4012): DNA polymerase III, beta subunit [K02338; EC 2.7.7.7]
  dnaB (E2348C_4365): replicative DNA helicase [K02314; EC 5.6.2.3]
  E2348C_2529: predicted replicative DNA helicase [K02314; EC 5.6.2.3]
  dnaG (E2348C_3359): DNA primase [K02316; EC 2.7.7.101]
  ssb (E2348C_4383): single-stranded DNA-binding protein [K03111]
  E2348C_0986: predicted single-stranded DNA-binding protein [K03111]
  E2348C_0662: predicted single-stranded DNA-binding protein [K03111]
  E2348C_2547: predicted single stranded DNA-binding protein [K03111]
  rnhA (E2348C_0214): ribonuclease HI, degrades RNA of DNA-RNA hybrids [K03469; EC 3.1.26.4]
  rnhB (E2348C_0188): ribonuclease HII, degrades RNA of DNA-RNA hybrids [K03470; EC 3.1.26.4]
  polA (E2348C_4170): fused DNA polymerase I 5'->3' exonuclease/3'->5'polymerase/3'->5' exonuclease [K02335; EC 2.7.7.7]
  ligB (E2348C_3911): conserved inner membrane protein [K01972; EC 6.5.1.2]
  ligA (E2348C_2597): DNA ligase, NAD(+)-dependent [K01972; EC 6.5.1.2]
